# Degradation of aromatic compounds - Chlorobaculum parvum
KEGG pathway cpc01220
Organism: Chlorobaculum parvum (Prokaryotes > Bacteria > Chlorobiota > Chlorobaculum)
Projected from a reference pathway through KEGG orthologs, so not all of it need apply to this organism.
Class: Pathway map

[Reactions]
* 1-Hydroxymethylnaphthalene => 1-Naphthaldehyde. 1-Hydroxymethylnaphthalene + NAD+ <=> 1-Naphthaldehyde + NADH + H+ (R06917, EC 1.1.1.1). Catalysed by alcohol dehydrogenase, propanol-preferring: Cpar_1277.
* (2-Naphthyl)methanol => 2-Naphthaldehyde. (2-Naphthyl)methanol + NAD+ <=> 2-Naphthaldehyde + NADH + H+ (R06927, EC 1.1.1.1). Catalysed by alcohol dehydrogenase, propanol-preferring: Cpar_1277.
